One subsystem of lane122s000519_bin.1.s (franciscozorrilla/soil_auxo), a genome-scale metabolic model of an organism or community that the file does not name: 9 reactions and 9 genes.
The model file names no subsystems; reactions are grouped by the subsystem or pathway that their identifiers have in BiGG, VMH, KEGG or MetaCyc, so a group may be only a fragment of its pathway.

reaction | equation | compartment | EC | gene rule | PMID
Histidinol-phosphatase | H2O + L-Histidinol phosphate → L-Histidinol + Phosphate | cytosol | 3.1.3.15 | NODE_42_length_24148_cov_11_261310_5 | -
Histidinol dehydrogenase | H2O + L-Histidinol + 2 NAD+ → 3 H+ + L-Histidine + 2 NADH | cytosol | 1.1.1.23 | NODE_1_length_183356_cov_14_356817_39 | -
Histidase r | L-Histidine → Ammonium + Urocanate | cytosol | 4.3.1.3 | NODE_37_length_34974_cov_12_931226_18 or NODE_66_length_9808_cov_7_297708_2 | -
Urocanase | H2O + Urocanate → 4-Imidazolone-5-propanoate | cytosol | 4.2.1.49 | - | -
Imidazolonepropionase | 4-Imidazolone-5-propanoate + H2O → N-Formimidoyl-L-glutamate | cytosol | 3.5.2.7 | NODE_59_length_12711_cov_5_524537_3 | -
1-(5-phosphoribosyl)-5-[(5-phosphoribosylamino)methylideneamino)imidazole-4-carboxamide isomerase | 1-(5-Phosphoribosyl)-5-[(5-phosphoribosylamino)methylideneamino]imidazole-4-carboxamide ⇌ 5-[(5-phospho-1-deoxyribulos-1-ylamino)methylideneamino]-1-(5-phosphoribosyl)imidazole-4-carboxamide | cytosol | 5.3.1.16 | NODE_1_length_183356_cov_14_356817_42 | -
Phosphoribosylpyrophosphate synthetase | ATP + Alpha-D-Ribose 5-phosphate ⇌ AMP + H+ + 5-Phospho-alpha-D-ribose 1-diphosphate | cytosol | 2.7.6.1 | NODE_25_length_56993_cov_13_474102_26 | -
ATP phosphoribosyltransferase | ATP + 5-Phospho-alpha-D-ribose 1-diphosphate → Diphosphate + 1-(5-Phosphoribosyl)-ATP | cytosol | 2.4.2.17 | NODE_1_length_183356_cov_14_356817_38 | -
Phosphoribosyl-ATP pyrophosphatase | H2O + 1-(5-Phosphoribosyl)-ATP → H+ + Diphosphate + 1-(5-Phosphoribosyl)-AMP | cytosol | 3.6.1.31 | NODE_1_length_183356_cov_14_356817_44 | -

Genes: NODE_1_length_183356_cov_14_356817_38, NODE_37_length_34974_cov_12_931226_18, NODE_66_length_9808_cov_7_297708_2, NODE_1_length_183356_cov_14_356817_39, NODE_42_length_24148_cov_11_261310_5, NODE_59_length_12711_cov_5_524537_3, NODE_1_length_183356_cov_14_356817_44, NODE_1_length_183356_cov_14_356817_42, NODE_25_length_56993_cov_13_474102_26

Subsystem: Histidine metabolism